# Fructose and mannose metabolism - Pseudomonas monteilii SB3101
KEGG pathway pmot00051
Organism: Pseudomonas monteilii SB3101 (Prokaryotes > Bacteria > other Gammaproteobacteria > Pseudomonas)
Genes are placed on KEGG's reference pathway by orthology. The organism may not use every step.
Class: Metabolism > Carbohydrate metabolism

[GDP-Man biosynthesis, Fru-6P => GDP-Man (module M01000, complete in this genome)]
Step 1: D-Fructose 6-phosphate <=> D-Mannose 6-phosphate. D-Mannose 6-phosphate <=> D-Fructose 6-phosphate (R00772, EC 5.3.1.8). Catalysed by mannose-1-phosphate guanylyltransferase / mannose-6-phosphate isomerase: X970_04985, X970_21375.
Step 2: D-Mannose 6-phosphate <=> D-Mannose 1-phosphate (R01818, EC 5.4.2.8). Catalysed by phosphomannomutase / phosphoglucomutase: X970_04990, X970_25025.
Step 3: D-Mannose 1-phosphate => GDP-mannose. GTP + D-Mannose 1-phosphate <=> Diphosphate + GDP-mannose (R00885, EC 2.7.7.13). Catalysed by mannose-1-phosphate guanylyltransferase / mannose-6-phosphate isomerase: X970_04985, X970_21375.

[GDP-6-deoxy-Tal biosynthesis, GDP-Man => GDP-6-deoxy-Tal (module M01019, complete in this genome)]
Step 1: GDP-mannose => GDP-4-dehydro-6-deoxy-D-mannose. GDP-mannose <=> GDP-4-dehydro-6-deoxy-D-mannose + H2O (R00888, EC 4.2.1.47). Catalysed by GDPmannose 4,6-dehydratase: X970_05110.
Step 2: GDP-4-dehydro-6-deoxy-D-mannose => GDP-6-deoxy-D-talose. GDP-6-deoxy-D-talose + NAD+ <=> GDP-4-dehydro-6-deoxy-D-mannose + NADH + H+ (R03396, EC 1.1.1.135). Catalysed by GDP-6-deoxy-D-talose 4-dehydrogenase: X970_05115. Alternatively: GDP-6-deoxy-D-talose + NADP+ <=> GDP-4-dehydro-6-deoxy-D-mannose + NADPH + H+ (R03398, EC 1.1.1.135). Catalysed by GDP-6-deoxy-D-talose 4-dehydrogenase: X970_05115.

[Further reactions]
  D-Fructose 1,6-bisphosphate => D-Fructose 6-phosphate. D-Fructose 1,6-bisphosphate + H2O <=> D-Fructose 6-phosphate + Orthophosphate (R00762, EC 3.1.3.11). Catalysed by fructose-1,6-bisphosphatase I: X970_23760.
  D-Fructose 1,6-bisphosphate <=> D-Glyceraldehyde 3-phosphate. D-Fructose 1,6-bisphosphate <=> Glycerone phosphate + D-Glyceraldehyde 3-phosphate (R01068, EC 4.1.2.13). Catalysed by fructose-bisphosphate aldolase, class II: X970_23355.
  D-Glyceraldehyde 3-phosphate <=> Glycerone phosphate (R01015, EC 5.3.1.1). Catalysed by triosephosphate isomerase (TIM): X970_22145.
  D-Fructose 1-phosphate <=> Glycerone phosphate + D-Glyceraldehyde (R02568, EC 4.1.2.13). Catalysed by fructose-bisphosphate aldolase, class II: X970_23355.
  D-Fructose 1-phosphate => D-Fructose 1,6-bisphosphate. ATP + D-Fructose 1-phosphate <=> ADP + D-Fructose 1,6-bisphosphate (R13203, EC 2.7.1.56). Catalysed by 1-phosphofructokinase: X970_02465.
  D-Fructose => D-Fructose 1-phosphate. Protein N(pi)-phospho-L-histidine + D-Fructose <=> Protein histidine + D-Fructose 1-phosphate (R03232, EC 2.7.1.202). Catalysed by fructose PTS system EIIBC or EIIC component: X970_02470.
  GDP-mannose => GDP-D-mannuronate. GDP-mannose + H2O + 2 NAD+ <=> GDP-D-mannuronate + 2 NADH + 2 H+ (R00880, EC 1.1.1.132). Catalysed by GDP-mannose 6-dehydrogenase: X970_21320.
  GDP-D-mannuronate => (beta-D-Mannuronate)n. GDP-D-mannuronate + (beta-D-Mannuronate)n <=> (beta-D-Mannuronate)n + GDP (R08692, EC 2.4.1.33). Catalysed by mannuronan synthase: X970_21325; mannuronan synthase: X970_21330.
  (beta-D-Mannuronate)n <=> (Alginate)n (R08693, EC 5.1.3.37). Catalysed by mannuronan 5-epimerase: X970_21345.
  (Alginate)n <=> Oligouronide with 4-deoxy-alpha-L-erythro-hex-4-enopyranuronosyl group (R03706, EC 4.2.2.3). Catalysed by poly(beta-D-mannuronate) lyase: algL (X970_21355).
  L-Fuculose 1-phosphate => (S)-Lactaldehyde + Glycerone phosphate. L-Fuculose 1-phosphate <=> Glycerone phosphate + (S)-Lactaldehyde (R02262, EC 4.1.2.17). Catalysed by L-fuculose-phosphate aldolase: X970_06170.
  L-Fuconate => 2-Dehydro-3-deoxy-L-fuconate. L-Fuconate <=> 2-Dehydro-3-deoxy-L-fuconate + H2O (R03688, EC 4.2.1.68). Catalysed by L-fuconate dehydratase: X970_10695.

[Modules complete in this genome]
  GDP-Man biosynthesis, Fru-6P => GDP-Man (M01000)
  GDP-6-deoxy-Tal biosynthesis, GDP-Man => GDP-6-deoxy-Tal (M01019)
